MegaModel for ASV01255;seqs=8684;samples=88 from 1 members (ModelSEED/MicrobiomeNotebooks): Methionine and cysteine metabolism
Organism: an organism or community that the file does not name
5 reactions and 5 genes.
The model file names no subsystems; reactions are grouped by the subsystem or pathway that their identifiers have in BiGG, VMH, KEGG or MetaCyc, so a group may be only a fragment of its pathway.

1. S-adenosylhomocysteine nucleosidase reversible, EC 3.2.2.9
   S-Adenosyl-L-homocysteine + H2O ⇌ S-Ribosyl-L-homocysteine + Adenine  (cytosol)
   Genes: NSB1T_RS15445 and NSB1T_RS15445

2. 5-MethyltetrahydrofolateL-homocysteine S-methyltransferase, EC 2.1.1.13
   5-Methyltetrahydrofolate + L-homocysteine ⇌ H+ + L-methionine + 5,6,7,8-Tetrahydrofolate  (cytosol)
   Genes: NSB1T_RS16275

3. Serine acetyltransferase (EC 2.3.1.30)
   Acetyl-CoA + L-serine → O-Acetyl-L-serine + CoA  (cytosol)
   Genes: NSB1T_RS17610

4. cysteine synthase (Thiosulfate), EC 2.5.1.47
   O-Acetyl-L-serine + Reduced thioredoxin + thiosulfate(2-) ⇌ Acetate + L-cysteine + H+ + Sulfite + Oxidized thioredoxin  (cytosol)
   Genes: NSB1T_RS27030

5. L-Serine Ammonia-Lyase Ec:4.3.1.17
   L-serine → Ammonium + Pyruvate  (cytosol)
   Genes: NSB1T_RS23165 and NSB1T_RS23165

Genes: NSB1T_RS15445, NSB1T_RS27030, NSB1T_RS16275, NSB1T_RS17610, NSB1T_RS23165